Cardiolipin Biosynthesis CL(12:0/a-15:0/i-18:0/18:2(9Z,11Z)) (SMP0192332)

Organism: Homo sapiens
Category: Metabolite Pathway / Metabolic

Reactions among these elements
1. Dihydroxyacetone phosphate + NADH => Glycerol 3-phosphate + NAD; enzyme: Glycerol-3-phosphate dehydrogenase [NAD(+)], cytoplasmic (GPD1)
2. Lauroyl-CoA + Glycerol 3-phosphate => Coenzyme A + LysoPA(12:0/0:0); enzyme: Glycerol-3-phosphate acyltransferase (GPAM), glycerol-3-phosphate acyltransferase

Proteins
Glycerol-3-phosphate dehydrogenase [NAD(+)], cytoplasmic (GPD1, P21695); 1-Acyl-sn-glycerol-3-phosphate acyltransferase epsilon (AGPAT5, Q9NUQ2); Phosphatidate cytidylyltransferase 2 (CDS2, O95674); CDP-diacylglycerol--glycerol-3-phosphate 3-phosphatidyltransferase, mitochondrial (PGS1, Q32NB8); Phosphatidylglycerophosphatase and protein-tyrosine phosphatase 1 (PTPMT1, Q8WUK0); Cardiolipin synthase (CRLS1, Q9UJA2); Glycerol-3-phosphate acyltransferase

Genes in the diagram
GPAM

Metabolites
Anteisopentadecanoyl-CoA; CDP-DG(i-18:0/18:2(9Z,11Z)); Coenzyme A; Cytidine monophosphate; Cytidine triphosphate; Dihydroxyacetone phosphate; Glycerol 3-phosphate; Hydrogen Ion; Lauroyl-CoA; LysoPA(12:0/0:0); NAD; NADH; PG(16:0/16:0); Phosphate; Pyrophosphate; Water

Summary
Cardiolipin (CL) is an important component of the inner mitochondrial membrane where it constitutes about 20% of the total lipid composition. It is essential for the optimal function of numerous enzymes that are involved in mitochondrial energy metabolism (Wikipedia). Cardiolipin biosynthesis occurs mainly in the mitochondria, but there also exists an alternative synthesis route for CDP-diacylglycerol that takes place in the endoplasmic reticulum. This second route may supplement this pathway. All membrane-localized enzymes are coloured dark green in the image. First, dihydroxyacetone phosphate (or glycerone phosphate) from glycolysis is used by the cytosolic enzyme glycerol-3-phosphate dehydrogenase [NAD(+)] to synthesize sn-glycerol 3-phosphate. Second, the mitochondrial outer membrane enzyme glycerol-3-phosphate acyltransferase esterifies an acyl-group to the sn-1 position of sn-glycerol 3-phosphate to form 1-acyl-sn-glycerol 3-phosphate (lysophosphatidic acid or LPA). Third, the enzyme 1-acyl-sn-glycerol-3-phosphate acyltransferase converts LPA into phosphatidic acid (PA or 1,2-diacyl-sn-glycerol 3-phosphate) by esterifying an acyl-group to the sn-2 position of the glycerol backbone. PA is then transferred to the inner mitochondrial membrane to continue cardiolipin synthesis. Fourth, magnesium-dependent phosphatidate cytidylyltransferase catalyzes the conversion of PA into CDP-diacylglycerol. Fifth, CDP-diacylglycerol--glycerol-3-phosphate 3-phosphatidyltransferase synthesizes phosphatidylglycerophosphate (PGP). Sixth, phosphatidylglycerophosphatase and protein-tyrosine phosphatase dephosphorylates PGP to form phosphatidylglycerol (PG). Last, cardiolipin synthase catalyzes the synthesis of cardiolipin by transferring a phosphatidyl group from a second CDP-diacylglycerol to PG. It requires a divalent metal cation cofactor.

References
PMID 16678169, PMID 21173190, PMID 22409430, PMID 18238778, PMID 16460752, PMID 24549054, PMID 7772607, PMID 14702039, PMID 17974005